One subsystem of Morganella_morganii_subsp_morganii_KT (TobyL98/RP2_gutFBA), a genome-scale metabolic model of Morganella morganii: 190 reactions and 168 genes (part 2 of 2).

92. H2O transport via diffusion
   H2O [extracellular space] <=> H2O [cytosol]
   Genes: unknown gene

93. h2s transport (diffusion)
   Hydrogen sulfide [extracellular space] <=> Hydrogen sulfide [cytosol]

94. Hexadecanoate transport via proton symport
   H+ [extracellular space] + Hexadecanoate (n-C16:0) [extracellular space] => H+ [cytosol] + Hexadecanoate (n-C16:0) [cytosol]
   Genes: g.24411.CDS.401

95. Heme transport via ABC system, EC 3.6.3.41
   H2O [cytosol] + ATP [cytosol] + Protoheme [extracellular space] => H+ [cytosol] + phosphate [cytosol] + ADP [cytosol] + Protoheme [cytosol]

96. Mercury (Hg+2) ABC transporter
   H2O [cytosol] + ATP [cytosol] + Hg2+ [cytosol] => H+ [cytosol] + phosphate [cytosol] + ADP [cytosol] + Hg2+ [extracellular space]
   Genes: g.24411.CDS.1346 or g.24411.CDS.2225

97. Histamine transport out via proton symport
   H+ [cytosol] + histamium [cytosol] => H+ [extracellular space] + histamium [extracellular space]

98. L-histidine reversible transport via proton symport
   H+ [extracellular space] + L-histidine [extracellular space] <=> H+ [cytosol] + L-histidine [cytosol]

99. Hypoxanthine transport irreversible
   Hypoxanthine [extracellular space] => Hypoxanthine [cytosol]
   Genes: g.24411.CDS.1826 or g.24411.CDS.2576

100. L-isoleucine transport via ABC system
   H2O [cytosol] + ATP [cytosol] + L-isoleucine [extracellular space] => H+ [cytosol] + phosphate [cytosol] + ADP [cytosol] + L-isoleucine [cytosol]
   Genes: g.24411.CDS.1467 or g.24411.CDS.1493 or g.24411.CDS.1629 or g.24411.CDS.1369

101. L-isoleucine reversible transport via proton symport
   H+ [extracellular space] + L-isoleucine [extracellular space] <=> H+ [cytosol] + L-isoleucine [cytosol]
   Genes: g.24411.CDS.974 or g.24411.CDS.1311

102. Indole transport via proton symport, reversible
   H+ [extracellular space] + Indole [extracellular space] <=> H+ [cytosol] + Indole [cytosol]

103. inosine transport in via proton symport, reversible
   H+ [extracellular space] + Inosine [extracellular space] <=> H+ [cytosol] + Inosine [cytosol]
   Genes: g.24411.CDS.3296 or g.24411.CDS.2759

104. L-leucine transport via ABC system
   H2O [cytosol] + ATP [cytosol] + L-leucine [extracellular space] => H+ [cytosol] + phosphate [cytosol] + ADP [cytosol] + L-leucine [cytosol]
   Genes: g.24411.CDS.1467 or g.24411.CDS.1493 or g.24411.CDS.1629 or g.24411.CDS.1369 or g.24411.CDS.1719

105. L-leucine reversible transport via proton symport
   H+ [extracellular space] + L-leucine [extracellular space] <=> H+ [cytosol] + L-leucine [cytosol]
   Genes: g.24411.CDS.974 or g.24411.CDS.1311

106. L-lactate reversible transport via proton symport
   H+ [extracellular space] + (S)-lactate [extracellular space] <=> H+ [cytosol] + (S)-lactate [cytosol]
   Genes: g.24411.CDS.1081

107. na1[c]/malate symporter
   (S)-malate(2-) [extracellular space] + Sodium [extracellular space] <=> (S)-malate(2-) [cytosol] + Sodium [cytosol]
   Genes: g.24411.CDS.1238

108. maltose transport via PEP:Pyr PTS
   Phosphoenolpyruvate [cytosol] + Maltose [extracellular space] => pyruvate [cytosol] + Maltose 6-phosphate [cytosol]
   Genes: (g.24411.CDS.2416 or g.24411.CDS.684 or g.24411.CDS.2542) and g.24411.CDS.3659 and g.24411.CDS.3568 and (g.24411.CDS.2416 or g.24411.CDS.684 or g.24411.CDS.2542)

109. L malate transport in via proton symport
   H+ [extracellular space] + (S)-malate(2-) [extracellular space] => H+ [cytosol] + (S)-malate(2-) [cytosol]
   Genes: g.24411.CDS.1238

110. D-mannose transport via PEP:Pyr PTS
   Phosphoenolpyruvate [cytosol] + D-Mannose [extracellular space] => pyruvate [cytosol] + D-Mannose 6-phosphate [cytosol]
   Genes: g.24411.CDS.2754 or (g.24411.CDS.3568 and g.24411.CDS.2154 and g.24411.CDS.2009 and g.24411.CDS.3659 and g.24411.CDS.2009)

111. L-methionyl-L-alanine transport via ABC system
   H2O [cytosol] + ATP [cytosol] + L-methionyl-L-alanine [extracellular space] => H+ [cytosol] + phosphate [cytosol] + ADP [cytosol] + L-methionyl-L-alanine [cytosol]
   Genes: g.24411.CDS.3132 or g.24411.CDS.3331 or g.24411.CDS.3482 or (g.24411.CDS.3666 or g.24411.CDS.1513) or (g.24411.CDS.3375 or g.24411.CDS.3075)

112. D-methionine transport via ABC system
   H2O [cytosol] + ATP [cytosol] + D-Methionine [extracellular space] => H+ [cytosol] + phosphate [cytosol] + ADP [cytosol] + D-Methionine [cytosol]
   Genes: unknown gene and g.24411.CDS.2439 and (g.24411.CDS.827 or g.24411.CDS.441 or g.24411.CDS.2218)

113. L-methionine S-oxide transport via ABC system
   H2O [cytosol] + ATP [cytosol] + L-Methionine Sulfoxide [extracellular space] => H+ [cytosol] + phosphate [cytosol] + ADP [cytosol] + L-Methionine Sulfoxide [cytosol]
   Genes: unknown gene and g.24411.CDS.2439 and (g.24411.CDS.827 or g.24411.CDS.441 or g.24411.CDS.2218)

114. L-methionine-S-oxide reductase, reversible
   Reduced thioredoxin + L-Methionine Sulfoxide <=> H2O + Oxidized thioredoxin + L-methionine  (cytosol)
   Genes: g.24411.CDS.446

115. L-methionine R-oxide transport via ABC system
   H2O [cytosol] + ATP [cytosol] + L-methionine-R-sulfoxide [extracellular space] => H+ [cytosol] + phosphate [cytosol] + ADP [cytosol] + L-methionine-R-sulfoxide [cytosol]
   Genes: unknown gene and (g.24411.CDS.827 or g.24411.CDS.2218 or g.24411.CDS.441) and g.24411.CDS.2439

116. L-methionine transport via ABC system
   H2O [cytosol] + ATP [cytosol] + L-methionine [extracellular space] => H+ [cytosol] + phosphate [cytosol] + ADP [cytosol] + L-methionine [cytosol]
   Genes: unknown gene and (g.24411.CDS.441 or g.24411.CDS.2218 or g.24411.CDS.827) and g.24411.CDS.2439

117. mannitol transport via PEP:Pyr PTS
   Phosphoenolpyruvate [cytosol] + D-Mannitol [extracellular space] => pyruvate [cytosol] + D-Mannitol 1-phosphate [cytosol]
   Genes: g.24411.CDS.3568 and unknown gene and g.24411.CDS.3659 and unknown genes

118. manganese transport via ABC system, EC 3.6.3.35
   H2O [cytosol] + ATP [cytosol] + Mn2+ [extracellular space] => H+ [cytosol] + phosphate [cytosol] + ADP [cytosol] + Mn2+ [cytosol]
   Genes: g.24411.CDS.84 and g.24411.CDS.792 and g.24411.CDS.13 and g.24411.CDS.363

119. manganese transport in via proton symport
   H+ [extracellular space] + Mn2+ [extracellular space] => H+ [cytosol] + Mn2+ [cytosol]
   Genes: g.24411.CDS.1829

120. Nicotinic acid transport by proton symport reversible
   H+ [cytosol] + Nicotinate [cytosol] <=> H+ [extracellular space] + Nicotinate [extracellular space]

121. sodium transport out via proton antiport
   H+ [extracellular space] + Sodium [cytosol] => H+ [cytosol] + Sodium [extracellular space]
   Genes: g.24411.CDS.2275 or g.24411.CDS.964 or (g.24411.CDS.964 and unknown gene)

122. NH4tb
   Ammonium [extracellular space] <=> Ammonium [cytosol]
   Genes: g.24411.CDS.1573

123. NMN permease
   NMN [extracellular space] => NMN [cytosol]
   Genes: g.24411.CDS.415

124. nitrite transport in via proton symport, reversible
   H+ [extracellular space] + Nitrite [extracellular space] <=> H+ [cytosol] + Nitrite [cytosol]
   Genes: g.24411.CDS.1031 or g.24411.CDS.561

125. nitrate transport in via proton symport
   H+ [extracellular space] + Nitrate [extracellular space] => H+ [cytosol] + Nitrate [cytosol]
   Genes: g.24411.CDS.1031 or g.24411.CDS.561

126. o2 transport (diffusion)
   O2 [extracellular space] <=> O2 [cytosol]
   Genes: unknown gene

127. Octadecanoate transport via proton symport
   H+ [extracellular space] + octadecanoate (n-C18:0) [extracellular space] => H+ [cytosol] + octadecanoate (n-C18:0) [cytosol]
   Genes: g.24411.CDS.401

128. Lead (Pb+2) ABC transporter
   H2O [cytosol] + ATP [cytosol] + Lead [cytosol] => H+ [cytosol] + phosphate [cytosol] + ADP [cytosol] + Lead [extracellular space]
   Genes: g.24411.CDS.1346 or g.24411.CDS.2225

129. L-phenylalanine reversible transport via proton symport
   H+ [extracellular space] + L-phenylalanine [extracellular space] <=> H+ [cytosol] + L-phenylalanine [cytosol]
   Genes: g.24411.CDS.282 and unknown gene

130. phosphate transport via ABC system, EC 3.6.3.27
   H2O [cytosol] + ATP [cytosol] + phosphate [extracellular space] => H+ [cytosol] + 2 phosphate [cytosol] + ADP [cytosol]
   Genes: g.24411.CDS.2962 and g.24411.CDS.2848 and g.24411.CDS.2630 and g.24411.CDS.2231

131. PIt6b
   H+ [extracellular space] + phosphate [extracellular space] <=> H+ [cytosol] + phosphate [cytosol]
   Genes: g.24411.CDS.3137

132. PIt7ir
   3 Sodium [extracellular space] + phosphate [extracellular space] => phosphate [cytosol] + 3 Sodium [cytosol]
   Genes: g.24411.CDS.2295

133. Diphosphate export via proton symport
   H+ [cytosol] + Diphosphate [cytosol] => H+ [extracellular space] + Diphosphate [extracellular space]
   Genes: g.24411.CDS.3137

134. 3-phenylpropionate transport via proton symport, reversible
   H+ [extracellular space] + Phenylpropanoate [extracellular space] <=> H+ [cytosol] + Phenylpropanoate [cytosol]
   Genes: g.24411.CDS.1840

135. transport of proline via PAT4
   L-proline [extracellular space] <=> L-proline [cytosol]
   Genes: g.24411.CDS.2842 or g.24411.CDS.381 or g.24411.CDS.1289 or g.24411.CDS.2970

136. L-proline transport via ABC system
   H2O [cytosol] + ATP [cytosol] + L-proline [extracellular space] => H+ [cytosol] + phosphate [cytosol] + ADP [cytosol] + L-proline [cytosol]
   Genes: g.24411.CDS.497 or g.24411.CDS.249

137. L proline transport in via proton symport
   H+ [extracellular space] + L-proline [extracellular space] => H+ [cytosol] + L-proline [cytosol]
   Genes: g.24411.CDS.2842 or g.24411.CDS.381 or g.24411.CDS.1289 or g.24411.CDS.2970

138. Na+/Proline-L symporter
   Sodium [extracellular space] + L-proline [extracellular space] => L-proline [cytosol] + Sodium [cytosol]
   Genes: g.24411.CDS.1921

139. Putrescine-ABC transport, EC 3.6.3.31
   H2O [cytosol] + ATP [cytosol] + Putrescine [extracellular space] => H+ [cytosol] + phosphate [cytosol] + ADP [cytosol] + Putrescine [cytosol]
   Genes: (g.24411.CDS.172 or g.24411.CDS.3617) and unknown gene and g.24411.CDS.982 and g.24411.CDS.177 and unknown gene and g.24411.CDS.274 and unknown gene

140. putrescine transport in via proton symport
   H+ [extracellular space] + Putrescine [extracellular space] => H+ [cytosol] + Putrescine [cytosol]
   Genes: g.24411.CDS.3286

141. Pyridoxamine transport via ECF transporter
   H2O [cytosol] + ATP [cytosol] + Pyridoxamine [extracellular space] => H+ [cytosol] + phosphate [cytosol] + ADP [cytosol] + Pyridoxamine [cytosol]

142. Pyridoxine transport via ECF transporter
   H2O [cytosol] + ATP [cytosol] + Pyridoxine [extracellular space] => H+ [cytosol] + phosphate [cytosol] + ADP [cytosol] + Pyridoxine [cytosol]

143. Pyridoxal transport via ECF transporter
   H2O [cytosol] + ATP [cytosol] + Pyridoxal [extracellular space] => H+ [cytosol] + phosphate [cytosol] + ADP [cytosol] + Pyridoxal [cytosol]

144. salicin transport via PEP:Pyr PTS
   Phosphoenolpyruvate [cytosol] + Salicin [extracellular space] => pyruvate [cytosol] + Salicin 6-phosphate [cytosol]
   Genes: g.24411.CDS.3568 and unknown genes and g.24411.CDS.3659 and unknown gene

145. D sorbitol transport via PEPPyr PTS
   Phosphoenolpyruvate [cytosol] + D-glucitol [extracellular space] => pyruvate [cytosol] + D-Sorbitol 6-phosphate [cytosol]
   Genes: g.24411.CDS.3568 and unknown genes and g.24411.CDS.3659

146. L-serine reversible transport via proton symport
   H+ [extracellular space] + L-serine [extracellular space] <=> H+ [cytosol] + L-serine [cytosol]
   Genes: g.24411.CDS.1542 or (g.24411.CDS.370 or g.24411.CDS.2222 or g.24411.CDS.828 or g.24411.CDS.2495 or g.24411.CDS.570)

147. Siroheme transport via ABC system
   H2O [cytosol] + ATP [cytosol] + Siroheme [extracellular space] => H+ [cytosol] + phosphate [cytosol] + ADP [cytosol] + Siroheme [cytosol]

148. spermidine transport via ABC system, EC 3.6.3.31
   H2O [cytosol] + ATP [cytosol] + Spermidine [extracellular space] => H+ [cytosol] + phosphate [cytosol] + ADP [cytosol] + Spermidine [cytosol]
   Genes: (g.24411.CDS.3617 or g.24411.CDS.172) and unknown gene and g.24411.CDS.982 and g.24411.CDS.177 and unknown gene and g.24411.CDS.274 and unknown gene

149. Dopamine transport out via proton symport
   H+ [cytosol] + serotonin(1+) [cytosol] => H+ [extracellular space] + serotonin(1+) [extracellular space]

150. Succintate transport via proton symport (3 H)
   3 H+ [extracellular space] + Succinate [extracellular space] => 3 H+ [cytosol] + Succinate [cytosol]
   Genes: g.24411.CDS.859 and g.24411.CDS.1495

151. succinate transport via proton symport
   H+ [extracellular space] + Succinate [extracellular space] <=> H+ [cytosol] + Succinate [cytosol]
   Genes: g.24411.CDS.2075 or g.24411.CDS.568

152. sucrose transport via PEP:Pyr PTS
   Phosphoenolpyruvate [cytosol] + Sucrose [extracellular space] => pyruvate [cytosol] + Sucrose 6-phosphate [cytosol]
   Genes: g.24411.CDS.3659 and g.24411.CDS.3568 and unknown genes

153. sulfate transport via ABC system, EC 3.6.3.25
   H2O [cytosol] + ATP [cytosol] + sulfate [extracellular space] => H+ [cytosol] + phosphate [cytosol] + ADP [cytosol] + sulfate [cytosol]
   Genes: g.24411.CDS.3045 or (g.24411.CDS.1039 and (g.24411.CDS.1378 or g.24411.CDS.3668) and g.24411.CDS.1294 and g.24411.CDS.1761)

154. taurine transport via ABC system, EC 3.6.3.36
   H2O [cytosol] + ATP [cytosol] + Taurine [extracellular space] => H+ [cytosol] + phosphate [cytosol] + ADP [cytosol] + Taurine [cytosol]
   Genes: g.24411.CDS.1412 or g.24411.CDS.1034 or g.24411.CDS.1741

155. thymidine transport in via proton symport reversible
   H+ [extracellular space] + Thymidine [extracellular space] <=> H+ [cytosol] + Thymidine [cytosol]
   Genes: g.24411.CDS.3296 or g.24411.CDS.2759

156. thiamine transport via ABC system
   H2O [cytosol] + ATP [cytosol] + Thiamin [extracellular space] => H+ [cytosol] + phosphate [cytosol] + ADP [cytosol] + Thiamin [cytosol]
   Genes: g.24411.CDS.2530 and g.24411.CDS.2935 and (g.24411.CDS.2817 or g.24411.CDS.3546)

157. Thiamine transport in via proton  antiport
   H+ [cytosol] + Thiamin [extracellular space] <=> H+ [extracellular space] + Thiamin [cytosol]
   Genes: g.24411.CDS.3640 or g.24411.CDS.954

158. L-threonine reversible transport via proton symport
   H+ [extracellular space] + L-threonine [extracellular space] <=> H+ [cytosol] + L-threonine [cytosol]
   Genes: g.24411.CDS.3094

159. trehalose transport via PEP:Pyr PTS, EC 2.7.1.69
   Phosphoenolpyruvate [cytosol] + Trehalose [extracellular space] => pyruvate [cytosol] + alpha,alpha-Trehalose 6-phosphate [cytosol]
   Genes: g.24411.CDS.3659 and g.24411.CDS.3568 and unknown genes

160. L-tryptophan reversible transport via proton symport
   H+ [extracellular space] + L-tryptophan [extracellular space] <=> H+ [cytosol] + L-tryptophan [cytosol]
   Genes: (g.24411.CDS.1916 or g.24411.CDS.3525 or g.24411.CDS.2528) or g.24411.CDS.282

161. Tryptamine transport out via proton symport
   H+ [cytosol] + tryptaminium [cytosol] => H+ [extracellular space] + tryptaminium [extracellular space]

162. thiosulfate transport via ABC system, EC 3.6.3.25
   H2O [cytosol] + ATP [cytosol] + thiosulfate(2-) [extracellular space] => H+ [cytosol] + phosphate [cytosol] + ADP [cytosol] + thiosulfate(2-) [cytosol]
   Genes: g.24411.CDS.1294 or g.24411.CDS.1761

163. Tetradecanoate transport via proton symport
   H+ [extracellular space] + tetradecanoate (n-C14:0) [extracellular space] => H+ [cytosol] + tetradecanoate (n-C14:0) [cytosol]
   Genes: g.24411.CDS.401

164. Tyramine transport in via proton symport reversible
   H+ [extracellular space] + tyraminium [extracellular space] <=> H+ [cytosol] + tyraminium [cytosol]

165. L-tyrosine reversible transport via proton symport
   H+ [extracellular space] + L-tyrosine [extracellular space] <=> H+ [cytosol] + L-tyrosine [cytosol]
   Genes: g.24411.CDS.282 or g.24411.CDS.1760

166. uracil transport in via proton symport
   H+ [extracellular space] + uracil [extracellular space] => H+ [cytosol] + uracil [cytosol]
   Genes: (g.24411.CDS.3640 or g.24411.CDS.954) or g.24411.CDS.164

167. Urea transport via facilitate diffusion
   Urea [extracellular space] <=> Urea [cytosol]
   Genes: g.24411.CDS.2580

168. uridine transport in via proton symport reversible
   H+ [extracellular space] + Uridine [extracellular space] <=> H+ [cytosol] + Uridine [cytosol]
   Genes: g.24411.CDS.2759 or g.24411.CDS.3296

169. L-valine transport via ABC system
   H2O [cytosol] + ATP [cytosol] + L-valine [extracellular space] => H+ [cytosol] + phosphate [cytosol] + ADP [cytosol] + L-valine [cytosol]
   Genes: g.24411.CDS.1467 or g.24411.CDS.1493 or g.24411.CDS.1629 or g.24411.CDS.1369

170. L-valine reversible transport via proton symport
   H+ [extracellular space] + L-valine [extracellular space] <=> H+ [cytosol] + L-valine [cytosol]
   Genes: g.24411.CDS.1311 or g.24411.CDS.974

171. xanthine transport in via proton symport
   H+ [extracellular space] + Xanthine [extracellular space] => H+ [cytosol] + Xanthine [cytosol]
   Genes: g.24411.CDS.1010 or g.24411.CDS.3056

172. Xanthosine transport via proton symport (periplasm)
   H+ [extracellular space] + xanthosine [extracellular space] <=> H+ [cytosol] + xanthosine [cytosol]
   Genes: g.24411.CDS.1166

173. zinc transport via ABC system, EC 3.6.3.5
   H2O [cytosol] + ATP [cytosol] + Zinc [extracellular space] => H+ [cytosol] + phosphate [cytosol] + ADP [cytosol] + Zinc [cytosol]
   Genes: g.24411.CDS.2209 and g.24411.CDS.2908 and g.24411.CDS.2109

174. Major Facilitator(MFS) TCDB:2.A.18.6.3
   L-glutamate(1-) [extracellular space] + Sodium [extracellular space] => L-glutamate(1-) [cytosol] + Sodium [cytosol]
   Genes: g.24411.CDS.1170 or g.24411.CDS.3393

175. Major Facilitator(MFS) TCDB:2.A.1.14.6
   Chloride [extracellular space] <=> Chloride [cytosol]
   Genes: unknown gene

176. cobalt transport in/out via permease (no H+)
   Co2+ [cytosol] <=> Co2+ [extracellular space]
   Genes: g.24411.CDS.117

177. Cobalt transport via ABC system
   H2O [cytosol] + ATP [cytosol] + Co2+ [extracellular space] => H+ [cytosol] + phosphate [cytosol] + ADP [cytosol] + Co2+ [cytosol]

178. Copper transport via ABC system, EC 3.6.3.4
   H2O [cytosol] + ATP [cytosol] + Cu2+ [extracellular space] => H+ [cytosol] + phosphate [cytosol] + ADP [cytosol] + Cu2+ [cytosol]
   Genes: g.24411.CDS.2225 or g.24411.CDS.1346

179. Copper export via ATPase, EC 3.6.3, 3.6.3.4
   H2O [cytosol] + ATP [cytosol] + Cu2+ [cytosol] => H+ [cytosol] + phosphate [cytosol] + ADP [cytosol] + Cu2+ [extracellular space]
   Genes: g.24411.CDS.2225 or g.24411.CDS.1346

180. H+/K+ gastric/non-gastric P-ATPase and ABC ATPase, EC 3.6.3.10, 3.6.3.12
   H2O [cytosol] + ATP [cytosol] + potassium [extracellular space] => H+ [extracellular space] + phosphate [cytosol] + ADP [cytosol] + potassium [cytosol]
   Genes: g.24411.CDS.1986 or g.24411.CDS.1923 or g.24411.CDS.1868

181. potassium transport via uniport reversible (facilitated diffusion)
   potassium [extracellular space] <=> potassium [cytosol]
   Genes: g.24411.CDS.1898 or g.24411.CDS.810

182. potassium proton antiporter irreversible
   H+ [extracellular space] + potassium [cytosol] => H+ [cytosol] + potassium [extracellular space]
   Genes: g.24411.CDS.2929 or g.24411.CDS.3585 or g.24411.CDS.3590

183. L-lysine reversible transport via proton symport
   H+ [extracellular space] + L-lysinium(1+) [extracellular space] <=> H+ [cytosol] + L-lysinium(1+) [cytosol]
   Genes: g.24411.CDS.2310

184. L-lysine transport out via proton antiport (cytoplasm to extracellular)
   H+ [extracellular space] + L-lysinium(1+) [cytosol] => H+ [cytosol] + L-lysinium(1+) [extracellular space]
   Genes: g.24411.CDS.594 or g.24411.CDS.1086 or g.24411.CDS.1324

185. magnesium transport via ABC system, EC 3.6.3.2
   H2O [cytosol] + ATP [cytosol] + magnesium [extracellular space] => H+ [cytosol] + phosphate [cytosol] + ADP [cytosol] + magnesium [cytosol]
   Genes: unknown gene

186. magnesium transport in/out via permease (no H+)
   magnesium [cytosol] <=> magnesium [extracellular space]
   Genes: g.24411.CDS.927 or g.24411.CDS.117

187. propionate transporter, irreversible
   propionate [cytosol] => propionate [extracellular space]

188. propionate transport in via proton symport irreversible
   H+ [extracellular space] + propionate [extracellular space] => H+ [cytosol] + propionate [cytosol]

189. D-ribose transport out via ABC system
   H2O [cytosol] + ATP [cytosol] + D-ribose [cytosol] => H+ [cytosol] + phosphate [cytosol] + ADP [cytosol] + D-ribose [extracellular space]
   Genes: g.24411.CDS.1200 and (g.24411.CDS.1567 or g.24411.CDS.2639) and g.24411.CDS.1744 and (g.24411.CDS.1771 or g.24411.CDS.2010 or g.24411.CDS.2028)

190. D-ribose transport via ABC system, EC 3.6.3.17
   H2O [cytosol] + ATP [cytosol] + D-ribose [extracellular space] => H+ [cytosol] + phosphate [cytosol] + ADP [cytosol] + D-ribose [cytosol]
   Genes: g.24411.CDS.1200 and (g.24411.CDS.1567 or g.24411.CDS.2639) and (g.24411.CDS.2010 or g.24411.CDS.1771 or g.24411.CDS.2028) and g.24411.CDS.1744

Subsystem: Transport, extracellular